One subsystem of HMR2 (ImNotaGit/MTA), a genome-scale metabolic model of Homo sapiens: 20 reactions and 16 genes.

1. HMR_4715, EC 2.7.1.33, 2.7.1.34
   ATP + pantetheine → ADP + phosphopantetheine  (mitochondria)
   Genes: PANK3 or PANK2 or PANK1 or PANK4 or ENSG00000253861

2. HMR_4499, EC 3.1.4.14
   mitoApo-[ACP] + phosphopantetheine → H2O + mitoACP  (mitochondria)

3. HMR_4734, EC 2.7.7.3
   ATP + phosphopantetheine → dephospho-CoA + PPi  (mitochondria)
   Genes: COASY

4. HMR_4058, EC 2.7.1.24
   ATP + dephospho-CoA → ADP + CoA  (mitochondria)
   Genes: COASY

5. HMR_4731, EC 2.7.1.33
   (R)-4-phosphopantothenoyl-cysteine + ADP ⇌ ATP + N-pantothenoylcysteine  (mitochondria)
   Genes: PANK3 or PANK2 or PANK1 or PANK4 or ENSG00000253861

6. HMR_4733, EC 4.1.1.36
   (R)-4-phosphopantothenoyl-cysteine → CO2 + phosphopantetheine  (mitochondria)
   Genes: PPCDC

7. HMR_7731, EC 3.1.3.2
   CoA + H2O → dephospho-CoA + Pi  (lysosome)
   Genes: ACP2

8. HMR_3871, EC 2.7.1.24
   ATP + dephospho-CoA → ADP + CoA  (cytosol)
   Genes: COASY

9. HMR_4498, EC 3.1.4.14
   [ACP] + H2O → apo-[ACP] + phosphopantetheine  (cytosol)

10. HMR_4500, EC 2.7.8.-
   apo-[ACP] + CoA → [ACP] + PAP  (cytosol)
   Genes: AASDHPPT

11. HMR_4727, EC 2.7.7.3
   ATP + phosphopantetheine ⇌ dephospho-CoA + PPi  (cytosol)
   Genes: COASY

12. HMR_4732, EC 3.6.1.9
   dephospho-CoA + H2O → AMP + phosphopantetheine  (cytosol)
   Genes: ENPP3 or ENPP1

13. HMR_8792
   H2O + phosphopantetheine → pantetheine + Pi  (cytosol)

14. HMR_4714, EC 2.7.1.33, 2.7.1.34
   ATP + pantetheine → ADP + phosphopantetheine  (cytosol)
   Genes: PANK3 or PANK2 or PANK1 or PANK4 or ENSG00000253861

15. HMR_4717, EC 3.5.1.92
   H2O + pantetheine ⇌ cysteamine + pantothenate  (cytosol)
   Genes: VNN1 or VNN2

16. HMR_4718, EC 2.7.1.33
   ATP + pantothenate → ADP + D-4-phosphopantothenate  (cytosol)
   Genes: PANK3 or PANK2 or PANK1 or PANK4 or ENSG00000253861

17. HMR_4723, EC 6.3.2.5
   CTP + cysteine + D-4-phosphopantothenate → (R)-4-phosphopantothenoyl-cysteine + CMP + PPi  (cytosol)
   Genes: PPCS

18. HMR_4725, EC 4.1.1.36
   (R)-4-phosphopantothenoyl-cysteine → CO2 + phosphopantetheine  (cytosol)
   Genes: PPCDC

19. HMR_4730, EC 2.7.1.33
   (R)-4-phosphopantothenoyl-cysteine + ADP ⇌ ATP + N-pantothenoylcysteine  (cytosol)
   Genes: PANK3 or PANK2 or PANK1 or PANK4 or ENSG00000253861

20. HMR_4716, EC 4.1.1.30
   N-pantothenoylcysteine → CO2 + pantetheine  (cytosol)
   Genes: GCDH or SYCE2

Subsystem: Pantothenate and CoA biosynthesis